A KEGG organism pathway
Organism: Amycolatopsis sp. DSM 110486 (Prokaryotes > Bacteria > Actinomycetota > Amycolatopsis)
Derived from the reference map by orthology, which does not show that the pathway is active here.
Only part of this genome's gene assignments is listed here.

Reactions
  GTP => 2,5-Diamino-6-(5-phospho-D-ribosylamino)pyrimidin-4(3H)-one. GTP + 4 H2O <=> Formate + 2,5-Diamino-6-(5-phospho-D-ribosylamino)pyrimidin-4(3H)-one + 2 Orthophosphate (R00425, EC 3.5.4.25). Catalysed by 3,4-dihydroxy 2-butanone 4-phosphate synthase / GTP cyclohydrolase II: K1T34_02025, K1T34_32085.
  D-Ribulose 5-phosphate => L-3,4-Dihydroxybutan-2-one 4-phosphate. D-Ribulose 5-phosphate <=> L-3,4-Dihydroxybutan-2-one 4-phosphate + Formate (R07281, EC 4.1.99.12). Catalysed by 3,4-dihydroxy 2-butanone 4-phosphate synthase / GTP cyclohydrolase II: K1T34_02025, K1T34_32085.
  5-Amino-6-(1-D-ribitylamino)uracil + L-3,4-Dihydroxybutan-2-one 4-phosphate => 6,7-Dimethyl-8-(D-ribityl)lumazine. 5-Amino-6-(1-D-ribitylamino)uracil + L-3,4-Dihydroxybutan-2-one 4-phosphate <=> 6,7-Dimethyl-8-(D-ribityl)lumazine + 2 H2O + Orthophosphate (R04457, EC 2.5.1.78). Catalysed by 6,7-dimethyl-8-ribityllumazine synthase: ribH (K1T34_32090).

The pathway described above: Riboflavin metabolism - Amycolatopsis sp. DSM 110486
KEGG pathway amyd00740
Class: Metabolism > Metabolism of cofactors and vitamins
